Phosphatidylcholine Biosynthesis PC(22:4(7Z,10Z,13Z,16Z)/22:4(7Z,10Z,13Z,16Z)) (SMP0014905, PW015776)

Organism: Homo sapiens
Category: Metabolite Pathway / Metabolic

Steps
1. Ethanolamine + Adenosine triphosphate => Adenosine diphosphate + Hydrogen Ion + O-Phosphoethanolamine; catalyst: Choline kinase alpha (CHKA); EC 2.7.1.82
2. Cytidine triphosphate + O-Phosphoethanolamine => CDP-Ethanolamine + Pyrophosphate; catalyst: Ethanolamine-phosphate cytidylyltransferase (PCYT2); EC 2.7.7.14
3. CDP-Ethanolamine + DG(22:4(7Z,10Z,13Z,16Z)/22:4(7Z,10Z,13Z,16Z)/0:0) => Cytidine monophosphate + PE(22:4(7Z,10Z,13Z,16Z)/22:4(7Z,10Z,13Z,16Z)); catalyst: Choline/ethanolaminephosphotransferase 1 (CEPT1)
4. PE(22:4(7Z,10Z,13Z,16Z)/22:4(7Z,10Z,13Z,16Z)) + S-Adenosylmethionine => S-Adenosylhomocysteine + PE-NMe(22:4(7Z,10Z,13Z,16Z)/22:4(7Z,10Z,13Z,16Z)); catalyst: Phosphatidylethanolamine N-methyltransferase (PEMT)
5. PE-NMe(22:4(7Z,10Z,13Z,16Z)/22:4(7Z,10Z,13Z,16Z)) + S-Adenosylmethionine => S-Adenosylhomocysteine + PE-NMe2(22:4(7Z,10Z,13Z,16Z)/22:4(7Z,10Z,13Z,16Z)); catalyst: Phosphatidylethanolamine N-methyltransferase (PEMT); EC 2.1.1.71
6. S-Adenosylmethionine + PE-NMe2(22:4(7Z,10Z,13Z,16Z)/22:4(7Z,10Z,13Z,16Z)) => S-Adenosylhomocysteine + PC(22:4(7Z,10Z,13Z,16Z)/22:4(7Z,10Z,13Z,16Z)); catalyst: Phosphatidylethanolamine N-methyltransferase (PEMT); EC 2.1.1.71
7. Choline + Adenosine triphosphate => Adenosine diphosphate + Phosphorylcholine; catalyst: Choline kinase alpha (CHKA)
8. Cytidine triphosphate + Phosphorylcholine => CDP-Choline + Pyrophosphate; catalyst: Choline-phosphate cytidylyltransferase A (PCYT1A); EC 2.7.7.15
9. CDP-Choline + DG(22:4(7Z,10Z,13Z,16Z)/22:4(7Z,10Z,13Z,16Z)/0:0) => Cytidine monophosphate + Hydrogen Ion + PC(22:4(7Z,10Z,13Z,16Z)/22:4(7Z,10Z,13Z,16Z)); catalyst: Choline/ethanolaminephosphotransferase 1 (CEPT1)
10. PS(22:4(7Z,10Z,13Z,16Z)/22:4(7Z,10Z,13Z,16Z)) => PE(22:4(7Z,10Z,13Z,16Z)/22:4(7Z,10Z,13Z,16Z)) + Carbon dioxide; catalyst: Phosphatidylserine decarboxylase proenzyme (PISD)

Proteins
Phosphatidylethanolamine N-methyltransferase (PEMT, Q9UBM1); Phosphatidylserine decarboxylase proenzyme (PISD, Q9UG56); Ethanolamine-phosphate cytidylyltransferase (PCYT2, Q99447); Choline/ethanolaminephosphotransferase 1 (CEPT1, Q9Y6K0); Choline kinase alpha (CHKA, P35790); Choline-phosphate cytidylyltransferase A (PCYT1A, P49585)

Metabolites
Adenosine diphosphate; Adenosine triphosphate; CDP-Choline; CDP-Ethanolamine; Carbon dioxide; Choline; Cytidine monophosphate; Cytidine triphosphate; DG(22:4(7Z,10Z,13Z,16Z)/22:4(7Z,10Z,13Z,16Z)/0:0); Ethanolamine; Hydrogen Ion; O-Phosphoethanolamine; PC(22:4(7Z,10Z,13Z,16Z)/22:4(7Z,10Z,13Z,16Z)); PE(22:4(7Z,10Z,13Z,16Z)/22:4(7Z,10Z,13Z,16Z)); PE-NMe(22:4(7Z,10Z,13Z,16Z)/22:4(7Z,10Z,13Z,16Z)); PE-NMe2(22:4(7Z,10Z,13Z,16Z)/22:4(7Z,10Z,13Z,16Z)); PS(22:4(7Z,10Z,13Z,16Z)/22:4(7Z,10Z,13Z,16Z)); Phosphorylcholine; Pyrophosphate; S-Adenosylhomocysteine; S-Adenosylmethionine

Description
Phosphatidylcholines (PC) are a class of phospholipids that incorporate a phosphocholine headgroup into a diacylglycerol backbone. They are the most abundant phospholipid in eukaryotic cell membranes and has both structural and signalling roles. In eukaryotes, there exist two phosphatidylcholine biosynthesis pathways: the Kennedy pathway and the methylation pathway. The Kennedy pathway begins with the direct phosphorylation of free choline into phosphocholine followed by conversion into CDP-choline and subsequently phosphatidylcholine. It is the major synthesis route in animals. The methylation pathway involves the 3 successive methylations of phosphatidylethanolamine to form phosphatidylcholine. The first reaction of the Kennedy pathway involves the cytosol-localized enzyme choline/ethanolamine kinase catalyzing the conversion of choline into phosphocholine. Second, choline-phosphate cytidylyltransferase, localized to the endoplasmic reticulum membrane, catalyzes the conversion of phosphocholine to CDP-choline. Last, choline/ethanolaminephosphotransferase catalyzes phosphatidylcholine biosynthesis from CDP-choline. It requires either magnesium or manganese ions as cofactors. A parallel Kennedy pathway forms phosphatidylethanolamine from ethanolamine - the only difference being a different enzyme, ethanolamine-phosphate cytidylyltransferase, catalyzing the second step. Phosphatidylethanolamine is also synthesized from phosphatidylserine in the mitochondrial membrane by phosphatidylserine decarboxylase. Phosphatidylethanolamine funnels into the methylation pathway in which phosphatidylethanolamine N-methyltransferase (PEMT) then catalyzes three sequential N-methylation steps to convert phosphatidylethanolamine to phosphatidylcholine. PEMT uses S-adenosyl-L-methionine as a methyl donor.

References
PMID 19915674, PMID 22791820, PMID 10893425, PMID 24387990, PMID 24387991, PMID 7918629, PMID 9083101, PMID 14702039